# De Novo Triacylglycerol Biosynthesis TG(20:3(8Z,11Z,14Z)/22:6(4Z,7Z,10Z,13Z,16Z,19Z)/22:5(4Z,7Z,10Z,13Z,16Z)) (PW162417)

Organism: Bos taurus
Category: Metabolic
Propagated by homology from PW036140

## Summary
A triglyceride (TG, triacylglycerol, TAG, or triacylglyceride) is an ester derived from glycerol and three fatty acids. Triglycerides are the main constituents of body fat in humans and other animals, as well as vegetable fat. They are also present in the blood to enable the bidirectional transference of adipose fat and blood glucose from the liver, and are a major component of human skin oils. (Wikipedia) De novo biosynthesis of triglycerides is also known as the phosphatidic acid pathway, and it is mainly associated with the liver and adipose tissue. All membrane-localized enzymes are coloured dark green in the image. First, dihydroxyacetone phosphate (or glycerone phosphate) from glycolysis is used by the cytosolic enzyme glycerol-3-phosphate dehydrogenase [NAD(+)] to synthesize sn-glycerol 3-phosphate. Second, the mitochondrial outer membrane enzyme glycerol-3-phosphate acyltransferase esterifies an acyl-group to the sn-1 position of sn-glycerol 3-phosphate to form 1-acyl-sn-glycerol 3-phosphate (lysophosphatidic acid or LPA). The next three steps are localized to the endoplasmic reticulum membrane. The enzyme 1-acyl-sn-glycerol-3-phosphate acyltransferase converts LPA into phosphatidic acid (1,2-diacyl-sn-glycerol 3-phosphate) by esterifying an acyl-group to the sn-2 position of the glycerol backbone. Next, magnesium-dependent phosphatidate phosphatase catalyzes the conversion of phosphatidic acid into diacylglycerol. Last, the enzyme diacylglycerol O-acyltransferase synthesizes triacylglycerol from diacylglycerol and a fatty acyl-CoA.

## Proteins
Glycerol-3-phosphate dehydrogenase [NAD(+)], cytoplasmic (GPD1, Q5EA88)

## Metabolites
Coenzyme A; DG(20:3(8Z,11Z,14Z)/22:6(4Z,7Z,10Z,13Z,16Z,19Z)/0:0); Dihomo-γ-Linolenoyl-CoA; Dihydroxyacetone phosphate; Docosahexaenoyl-CoA; Glycerol 3-phosphate; Hydrogen Ion; LysoPA(20:3(8Z,11Z,14Z)/0:0); NAD; NADH; Osbondoyl-CoA; PA(20:3(8Z,11Z,14Z)/22:6(4Z,7Z,10Z,13Z,16Z,19Z)); Phosphate; TG(20:3(8Z,11Z,14Z)/22:6(4Z,7Z,10Z,13Z,16Z,19Z)/22:5(4Z,7Z,10Z,13Z,16Z)); Water

## Reactions among these elements
1. Dihydroxyacetone phosphate + NADH => Glycerol 3-phosphate + NAD; catalysed by Glycerol-3-phosphate dehydrogenase [NAD(+)], cytoplasmic (GPD1)
2. Dihomo-γ-Linolenoyl-CoA + Glycerol 3-phosphate => Coenzyme A + LysoPA(20:3(8Z,11Z,14Z)/0:0); catalysed by Glycerol-3-phosphate acyltransferase (GNPAT)
3. LysoPA(20:3(8Z,11Z,14Z)/0:0) + Docosahexaenoyl-CoA => Coenzyme A + PA(20:3(8Z,11Z,14Z)/22:6(4Z,7Z,10Z,13Z,16Z,19Z)); catalysed by 1-Acyl-sn-glycerol-3-phosphate acyltransferase (AGPAT1)
4. PA(20:3(8Z,11Z,14Z)/22:6(4Z,7Z,10Z,13Z,16Z,19Z)) + Water => DG(20:3(8Z,11Z,14Z)/22:6(4Z,7Z,10Z,13Z,16Z,19Z)/0:0) + Phosphate; catalysed by Phosphatidate phosphatase
5. DG(20:3(8Z,11Z,14Z)/22:6(4Z,7Z,10Z,13Z,16Z,19Z)/0:0) + Osbondoyl-CoA => TG(20:3(8Z,11Z,14Z)/22:6(4Z,7Z,10Z,13Z,16Z,19Z)/22:5(4Z,7Z,10Z,13Z,16Z)) + Coenzyme A; catalysed by Diacylglycerol O-acyltransferase